MetaCyc:L-aspartate degradation I in an organism or community that the file does not name
Subsystem of Model Exported from COBRA Toolbox (emilpaulitz/PCM), a genome-scale metabolic model of an organism or community that the file does not name. It holds 4 reactions and 2 genes.

reaction | equation | compartment | EC | gene rule | PMID
L-Aspartate:2-oxoglutarate aminotransferase | alpha-Ketoglutarate, 2-Oxoglutarate + Aspartate + 0.0205439 prot_G00463 -> Glutamate + Oxaloacetate | chloroplast | 2.6.1.1 | ATAre_6_2G21880 | -
L-Aspartate:2-oxoglutarate aminotransferase (reversible) | Glutamate + Oxaloacetate + 0.0205439 prot_G00463 -> alpha-Ketoglutarate, 2-Oxoglutarate + Aspartate | chloroplast | 2.6.1.1 | ATAre_6_2G21880 | -
L-Aspartate:2-oxoglutarate aminotransferase | alpha-Ketoglutarate, 2-Oxoglutarate + Aspartate + 0.0206248 prot_G00998 -> Glutamate + Oxaloacetate | chloroplast | 2.6.1.1 | ATAre_6_4G38950 | -
L-Aspartate:2-oxoglutarate aminotransferase (reversible) | Glutamate + Oxaloacetate + 0.0206248 prot_G00998 -> alpha-Ketoglutarate, 2-Oxoglutarate + Aspartate | chloroplast | 2.6.1.1 | ATAre_6_4G38950 | -